One subsystem of Aliivibrio_sp_A17_bc61_testmultiplegenomes (TheMEMOLab/SalmonMicrobialGenomeAtlas_SMGA), a genome-scale metabolic model of an organism or community that the file does not name: 14 reactions and 18 genes.
The model file names no subsystems; reactions are grouped by the subsystem or pathway that their identifiers have in BiGG, VMH, KEGG or MetaCyc, so a group may be only a fragment of its pathway.

- H2O + NAD+ => 2 H+ + AMP + NMN in the cytosol. NAD plus phosphohydrolase (EC 3.6.1.22, 3.6.1.9), encoded by Aliivibrio_sp._A17_bc61__testmultiplegenomes.RAST.CDS.2152.
- ATP + NMN => Diphosphate + NAD+ in the cytosol. ATP nicotinamide nucleotide adenylyltransferase (EC 2.7.7.1, 2.7.7.18), encoded by Aliivibrio_sp._A17_bc61__testmultiplegenomes.RAST.CDS.3527.
- H2O + NMN <=> Ammonium + Nicotinate D-ribonucleotide in the cytosol. Nicotinamide D ribonucleotide amidohydrolase (EC 3.5.1.42), encoded by Aliivibrio_sp._A17_bc61__testmultiplegenomes.RAST.CDS.161.
- ATP + Nicotinate D-ribonucleotide <=> Diphosphate + Deamino-NAD+ in the cytosol. ATP nicotinamide nucleotide adenylyltransferase (EC 2.7.7.1, 2.7.7.18), encoded by Aliivibrio_sp._A17_bc61__testmultiplegenomes.RAST.CDS.3527.
- ATP + Ammonium + Deamino-NAD+ => 2 H+ + Diphosphate + AMP + NAD+ in the cytosol. deamido NAD plus ammonia ligase AMP forming (EC 6.3.1.5, 6.3.5.1), encoded by Aliivibrio_sp._A17_bc61__testmultiplegenomes.RAST.CDS.3526.
- H2O + Nicotinate D-ribonucleotide => Phosphate + Nicotinate D-ribonucleoside in the cytosol. Nicotinate D ribonucleotide phosphohydrolase (EC 3.1.3.5), encoded by Aliivibrio_sp._A17_bc61__testmultiplegenomes.RAST.CDS.1819 or (Aliivibrio_sp._A17_bc61__testmultiplegenomes.RAST.CDS.430 or Aliivibrio_sp._A17_bc61__testmultiplegenomes.RAST.CDS.3342) or (Aliivibrio_sp._A17_bc61__testmultiplegenomes.RAST.CDS.2380 or Aliivibrio_sp._A17_bc61__testmultiplegenomes.RAST.CDS.1819).
- Phosphate + Nicotinate D-ribonucleoside <=> H+ + Alpha-D-Ribose 1-phosphate + Nicotinate in the cytosol. Nicotinate D ribonucleoside orthophosphate ribosyltransferase (EC 2.4.2.1), encoded by Aliivibrio_sp._A17_bc61__testmultiplegenomes.RAST.CDS.132 or Aliivibrio_sp._A17_bc61__testmultiplegenomes.RAST.CDS.3350.
- Phosphate + N Ribosylnicotinamide <=> H+ + Alpha-D-Ribose 1-phosphate + Nicotinamide in the cytosol. N Ribosylnicotinamide orthophosphate ribosyltransferase (EC 2.4.2.1), encoded by Aliivibrio_sp._A17_bc61__testmultiplegenomes.RAST.CDS.3350 or Aliivibrio_sp._A17_bc61__testmultiplegenomes.RAST.CDS.132.
- H2O + NMN => Phosphate + N Ribosylnicotinamide in the cytosol. Nicotinamide ribonucleotide phosphohydrolase (EC 3.1.3.5), encoded by (Aliivibrio_sp._A17_bc61__testmultiplegenomes.RAST.CDS.3342 or Aliivibrio_sp._A17_bc61__testmultiplegenomes.RAST.CDS.430) or Aliivibrio_sp._A17_bc61__testmultiplegenomes.RAST.CDS.1819.
- ATP + NAD+ <=> H+ + ADP + NADP+ in the cytosol. ATP NAD plus 2 phosphotransferase (EC 2.7.1.23), encoded by Aliivibrio_sp._A17_bc61__testmultiplegenomes.RAST.CDS.1778.
- NAD+ + NADPH => NADH + NADP+ in the cytosol. NADPH NAD plus oxidoreductase (EC 1.6.1.1, 1.6.1.2, 1.6.1.3), encoded by Aliivibrio_sp._A17_bc61__testmultiplegenomes.RAST.CDS.3542 or (Aliivibrio_sp._A17_bc61__testmultiplegenomes.RAST.CDS.2189 or Aliivibrio_sp._A17_bc61__testmultiplegenomes.RAST.CDS.2190) or Aliivibrio_sp._A17_bc61__testmultiplegenomes.RAST.CDS.3542 or Aliivibrio_sp._A17_bc61__testmultiplegenomes.RAST.CDS.3543.
- O2 + L-Aspartate => H+ + Hydrogen peroxide + Iminoaspartate in the cytosol. L aspartate oxygen oxidoreductase (EC 1.4.3.16), encoded by Aliivibrio_sp._A17_bc61__testmultiplegenomes.RAST.CDS.1847.
- Iminoaspartate + Dihydroxyacetone phosphate => 2 H2O + Phosphate + Quinolinate in the cytosol. glycerone phosphate iminosuccinate alkyltransferase cyclizing (EC 2.5.1.72), encoded by Aliivibrio_sp._A17_bc61__testmultiplegenomes.RAST.CDS.641.
- H+ + 5-Phospho-alpha-D-ribose 1-diphosphate + Quinolinate => Diphosphate + CO2 + Nicotinate D-ribonucleotide in the cytosol. Nicotinate nucleotide pyrophosphate phosphoribosyltransferase carboxylating (EC 2.4.2.19), encoded by Aliivibrio_sp._A17_bc61__testmultiplegenomes.RAST.CDS.1938.

Genes: Aliivibrio_sp._A17_bc61__testmultiplegenomes.RAST.CDS.2152, Aliivibrio_sp._A17_bc61__testmultiplegenomes.RAST.CDS.1778, Aliivibrio_sp._A17_bc61__testmultiplegenomes.RAST.CDS.3542, Aliivibrio_sp._A17_bc61__testmultiplegenomes.RAST.CDS.2189, Aliivibrio_sp._A17_bc61__testmultiplegenomes.RAST.CDS.2190, Aliivibrio_sp._A17_bc61__testmultiplegenomes.RAST.CDS.3543, Aliivibrio_sp._A17_bc61__testmultiplegenomes.RAST.CDS.3527, Aliivibrio_sp._A17_bc61__testmultiplegenomes.RAST.CDS.3526, Aliivibrio_sp._A17_bc61__testmultiplegenomes.RAST.CDS.1847, Aliivibrio_sp._A17_bc61__testmultiplegenomes.RAST.CDS.3350, Aliivibrio_sp._A17_bc61__testmultiplegenomes.RAST.CDS.132, Aliivibrio_sp._A17_bc61__testmultiplegenomes.RAST.CDS.161, Aliivibrio_sp._A17_bc61__testmultiplegenomes.RAST.CDS.3342, Aliivibrio_sp._A17_bc61__testmultiplegenomes.RAST.CDS.430, Aliivibrio_sp._A17_bc61__testmultiplegenomes.RAST.CDS.1819, Aliivibrio_sp._A17_bc61__testmultiplegenomes.RAST.CDS.2380, Aliivibrio_sp._A17_bc61__testmultiplegenomes.RAST.CDS.1938, Aliivibrio_sp._A17_bc61__testmultiplegenomes.RAST.CDS.641

Subsystem: Nicotinate and nicotinamide metabolism